AGORA2 Escherichia coli KTE229: Nucleotide interconversion
Organism: Escherichia coli KTE229
86 reactions and 77 genes.

1. 2,3-Cyclic UMP 3-nucleotidohydrolase (23PDE2), EC 3.1.4.16
   2,3-cyclic UMP(1-) + Water -> 3-UMP(2-) + proton  (cytosol)
   Genes: A17W_RS07875

2. 2,3-Cyclic CMP 3-nucleotidohydrolase (23PDE4), EC 3.1.4.16
   2,3-Cyclic CMP + Water -> 3-cmp + proton  (cytosol)
   Genes: A17W_RS07875

3. 2,3-Cyclic AMP 3-nucleotidohydrolase (23PDE7), EC 3.1.4.16
   2,3-Cyclic AMP + Water -> 3-AMP(2-) + proton  (cytosol)
   Genes: A17W_RS07875

4. 2,3-Cyclic GMP 3-nucleotidohydrolase (23PDE9), EC 3.1.4.16
   2,3-Cyclic GMP + Water -> 3-GMP + proton  (cytosol)
   Genes: A17W_RS07875

5. Adenylate Kinase (ADK1), EC 2.7.4.3
   AMP + ATP <-> 2 ADP  (cytosol)
   Genes: 1181775.3.4096_17.peg

6. Adentylate Kinase (GTP) (ADK3), EC 2.7.4.10, 2.7.4.4
   AMP + GTP <-> ADP + GDP  (cytosol)
   Genes: 1181775.3.4096_17.peg

7. Adenylate Cyclase (ADNCYC), EC 4.6.1.1
   ATP -> 3,5-cyclic AMP(1-) + Diphosphate  (cytosol)
   Genes: (WP_000281691.1 or A17W_RS14160 or A17W_RS10515) or (A17W_RS14160 or A17W_RS10515 or WP_000281691.1)

8. 3, 5-Cyclic-Nucleotide Phosphodiesterase (PDE1), EC 3.1.4.17, 3.1.4.53
   3,5-cyclic AMP(1-) + Water -> AMP + proton  (cytosol)
   Genes: A17W_RS14275 or A17W_RS00360

9. ADPribose Diphosphatase (ADPRDP), EC 3.6.1.13
   ADPribose + Water -> AMP + 2 proton + alpha-D-Ribose 5-phosphate  (cytosol)
   Genes: WP_000917117.1 or A17W_RS14265

10. AMP nucleosidase (AMPN), EC 3.2.2.4
   AMP + Water -> Adenine + alpha-D-Ribose 5-phosphate  (cytosol)
   Genes: A17W_RS20790 or WP_001060232.1

11. adenine deaminase (ADD), EC 3.5.4.2
   Adenine + Water + proton -> Hypoxanthine + Ammonium  (cytosol)
   Genes: A17W_RS11130 or WP_001065732.1

12. hypoxanthine dehydrogenase (HXAND), EC 1.17.1.4
   Water + Hypoxanthine + Nicotinamide adenine dinucleotide -> proton + Nicotinamide adenine dinucleotide - reduced + Xanthine  (cytosol)
   Genes: A17W_RS15540 or A17W_RS15535 or A17W_RS15530

13. Purine-Nucleoside Phosphorylase (Xanthosine) (PUNP7), EC 2.4.2.-, 2.4.2.1
   hydrogenphosphate + xanthosine <-> alpha-D-Ribose 1-phosphate + Xanthine  (cytosol)
   Genes: A17W_RS06965 or A17W_RS18065 or (WP_001622256.1 or WP_000224879.1)

14. Purine-Nucleoside Phosphorylase (Adenosine) (PUNP1), EC 2.4.2.1
   Adenosine + hydrogenphosphate <-> Adenine + alpha-D-Ribose 1-phosphate  (cytosol)
   Genes: A17W_RS06965 or A17W_RS18065 or (WP_000224879.1 or WP_001622256.1)

15. Ap4A hydrolase (AP4AH), EC 3.6.1.41
   P(1),P(4)-bis(5-adenosyl) tetraphosphate(4-) + Water -> 2 ADP + 2 proton  (cytosol)
   Genes: A17W_RS06630

16. 3, 5-Bisphosphate Nucleotidase (BPNT), EC 3.1.3.7, 3.1.3.97
   Water + adenosine 3,5-bismonophosphate(4-) -> AMP + hydrogenphosphate  (cytosol)
   Genes: A17W_RS07870

17. 3,5-Cyclic-nucleotide 5-nucleotidohydrolase (CNNH)
   3,5-Cyclic nucleotide + Water <-> Nucleoside 5-phosphate  (cytosol)
   Genes: A17W_RS00360 or A17W_RS14275

18. ATPcytidine 5-Phosphotransferase (CYTDK1), EC 2.7.1.213, 2.7.1.48
   ATP + Cytidine -> ADP + CMP + proton  (cytosol)
   Genes: A17W_RS20120 or WP_001295424.1 or (A17W_RS15900 or WP_000808350.1)

19. cytidine kinase (GTP) (CYTDK2), EC 2.7.1.213, 2.7.1.48
   Cytidine + GTP -> CMP + GDP + proton  (cytosol)
   Genes: A17W_RS20120 or WP_001295424.1 or (WP_000808350.1 or A17W_RS15900)

20. Cytidylate Kinase (CMP) (CYTK1), EC 2.7.4.14, 2.7.4.25
   ATP + CMP <-> ADP + CDP  (cytosol)
   Genes: A17W_RS02505 or WP_000125016.1

21. adenylate kinase (CTP) (ADK5)
   AMP + CTP <-> ADP + CDP  (cytosol)
   Genes: 1181775.3.4096_17.peg

22. Nucleoside-Diphosphate Kinase (ATP:CDP) (NDPK3), EC 2.7.4.6
   ATP + CDP <-> ADP + CTP  (cytosol)
   Genes: A17W_RS17595 or WP_000963841.1

23. dCTP deaminase (DCTPD2), EC 3.5.4.13
   CTP + Water + proton -> Ammonium + UTP  (cytosol)
   Genes: A17W_RS20125 or WP_001234777.1

24. CTP Synthase (NH3) (CTPS1), EC 6.3.4.2
   ATP + Ammonium + UTP -> ADP + CTP + 2 proton + hydrogenphosphate  (cytosol)
   Genes: A17W_RS16015 or (WP_000207671.1 or A17W_RS13640)

25. ribonucleoside-triphosphate reductase (CTP) (RNTR3), EC 1.17.4.2
   CTP + Reduced thioredoxin -> dCTP + Water + Oxidized thioredoxin  (cytosol)
   Genes: A17W_RS07775

26. adenylate kinase (dCTP) (ADK8)
   AMP + dCTP <-> ADP + dCDP  (cytosol)
   Genes: 1181775.3.4096_17.peg

27. Cytidylate Kinase (dCMP) (CYTK2), EC 2.7.4.13, 2.7.4.14, 2.7.4.25
   ATP + dCMP <-> ADP + dCDP  (cytosol)
   Genes: WP_000125016.1 or A17W_RS02505

28. Nucleoside-Diphosphate Kinase (ATP:dCDP) (NDPK7), EC 2.7.4.6
   ATP + dCDP <-> ADP + dCTP  (cytosol)
   Genes: A17W_RS17595 or WP_000963841.1

29. dCTP deaminase (DCTPD), EC 3.5.4.13
   dCTP + Water + proton -> dUTP + Ammonium  (cytosol)
   Genes: A17W_RS20125 or WP_001234777.1

30. adenylate kinase (dUTP) (ADK11)
   AMP + dUTP <-> ADP + dUDP  (cytosol)
   Genes: 1181775.3.4096_17.peg

31. Nucleoside-Diphosphate Kinase (ATP:dUDP) (NDPK6), EC 2.7.4.6
   ATP + dUDP <-> ADP + dUTP  (cytosol)
   Genes: A17W_RS17595 or WP_000963841.1

32. ATP:dUMP Phosphotransferase (URIDK3), EC 3.2.1.18
   ATP + dUMP <-> ADP + dUDP  (cytosol)
   Genes: A17W_RS08825 or A17W_RS11265 or WP_001295237.1

33. UTPcytidine 5-phosphotransferase (CYTDK4), EC 2.7.1.48
   Cytidine + UTP -> CMP + proton + UDP  (cytosol)
   Genes: A17W_RS20120 or WP_001295424.1 or (WP_000808350.1 or A17W_RS15900)

34. Nucleoside-Diphosphate Kinase (ATP:UDP) (NDPK2), EC 2.7.4.6
   ATP + UDP <-> ADP + UTP  (cytosol)
   Genes: 1181775.3.1324_16.peg

35. ribonucleoside-triphosphate reductase (UTP) (RNTR4), EC 1.17.4.2
   Reduced thioredoxin + UTP -> dUTP + Water + Oxidized thioredoxin  (cytosol)
   Genes: A17W_RS07775

36. Uridine triphosphate:AMP phosphotransferase (UTPATPT), EC 2.7.4.10
   AMP + UTP <-> ADP + UDP  (cytosol)
   Genes: 1181775.3.4096_17.peg

37. Ribonucleoside-Diphosphate Reductase (CDP) (RNDR3), EC 1.17.4.1
   CDP + Reduced thioredoxin -> dCDP + Water + Oxidized thioredoxin  (cytosol)
   Genes: A17W_RS19100 or (A17W_RS16530 and A17W_RS16525 and A17W_RS16535) or A17W_RS19105

38. Deoxyguanylate Kinase (dGMP:ATP) (DGK1), EC 2.7.4.12, 2.7.4.13, 2.7.4.8
   ATP + dGMP <-> ADP + dGDP  (cytosol)
   Genes: (A17W_RS11265 or WP_001295237.1 or A17W_RS08825) or (A17W_RS08825 or WP_001295237.1 or A17W_RS11265)

39. adenylate kinase (dGTP) (ADK9)
   AMP + dGTP <-> ADP + dGDP  (cytosol)
   Genes: 1181775.3.4096_17.peg

40. Nucleoside-Diphosphate Kinase (ATP:dGDP) (NDPK5), EC 2.7.4.6
   ATP + dGDP <-> ADP + dGTP  (cytosol)
   Genes: A17W_RS17595 or WP_000963841.1

41. Nucleoside triphosphate tripolyhydrolase (NTPTP1), EC 3.1.5.1
   dGTP + Water -> Deoxyguanosine + triphosphate(5-)  (cytosol)
   Genes: WP_000057086.1

42. adenylate kinase (Inorganic triphosphate) (ADK2), EC 2.7.4.3
   AMP + triphosphate(5-) <-> ADP + Diphosphate  (cytosol)
   Genes: A17W_RS04600 or WP_001331495.1

43. Deoxyuridine Kinase (ATP:Deoxyuridine) (DURIK1), EC 2.7.1.145, 2.7.1.21
   ATP + Deoxyuridine -> ADP + dUMP + proton  (cytosol)
   Genes: (A17W_RS00780 or WP_000068076.1) or WP_001173653.1

44. Thymidylate Synthase (TMDS), EC 2.1.1.45
   dUMP + 5,10-Methylenetetrahydrofolate -> 7,8-Dihydrofolate + dTMP  (cytosol)
   Genes: 1181775.3.1737_20.peg

45. DTMP Kinase (DTMPK), EC 2.7.4.12, 2.7.4.13, 2.7.4.9
   ATP + dTMP -> ADP + dTDP  (cytosol)
   Genes: WP_001257013.1 or A17W_RS01685

46. adenylate kinase (dTTP) (ADK10)
   AMP + dTTP <-> ADP + dTDP  (cytosol)
   Genes: 1181775.3.4096_17.peg

47. Nucleoside-Diphosphate Kinase (ATP:dTDP) (NDPK4), EC 2.7.4.6
   ATP + dTDP <-> ADP + dTTP  (cytosol)
   Genes: A17W_RS17595 or WP_000963841.1

48. Deoxyuridine Phosphorylase (DURIPP), EC 2.4.2.1, 2.4.2.2, 2.4.2.3, 2.4.2.4
   Deoxyuridine + hydrogenphosphate <-> 2-Deoxy-D-ribose 1-phosphate + uracil  (cytosol)
   Genes: A17W_RS06965 or (WP_000224879.1 or WP_001622256.1)

49. guanosine-5-triphosphate,3-diphosphate diphosphatase (GTPDPDP), EC 3.6.1.40
   Guanosine 3-diphosphate 5-triphosphate + Water -> proton + hydrogenphosphate + Guanosine 3,5-bis(diphosphate)  (cytosol)
   Genes: A17W_RS10650 or WP_001314257.1

50. guanosine-3,5-bis(diphosphate) 3-diphosphatase (PPGPPDP), EC 3.1.7.2
   Water + Guanosine 3,5-bis(diphosphate) -> GDP + Diphosphate  (cytosol)
   Genes: A17W_RS15995 or A17W_RS11255

51. Inosine hydrolase (INSH), EC 3.2.2.8
   Water + Inosine -> Hypoxanthine + D-ribose  (cytosol)
   Genes: A17W_RS06740 or A17W_RS19465

52. Nucleoside-Diphosphate Kinase (ATP:GDP) (NDPK1), EC 2.7.4.6
   ATP + GDP <-> ADP + GTP  (cytosol)
   Genes: A17W_RS17595 or WP_000963841.1

53. Nucleoside-Diphosphate Kinase (ATP:DIDP) (NDPK10), EC 2.7.4.6
   ATP + dIDP <-> ADP + dITP(4-)  (cytosol)
   Genes: WP_000963841.1

54. ATP:nucleoside-phosphate phosphotransferase (NPPH)
   ATP + Nucleoside phosphate <-> ADP + Nucleoside diphosphate  (cytosol)
   Genes: WP_001295237.1 or A17W_RS11265 or A17W_RS08825

55. 5-Nucleotidase (dAMP) (NTD6), EC 3.1.3.5, 3.1.3.89
   dAMP(2-) + Water -> 2-deoxyadenosine + hydrogenphosphate  (cytosol)
   Genes: A17W_RS09775 or A17W_RS04570 or A17W_RS09770 or A17W_RS09760

56. Deoxyadenosine Deaminase (DADA), EC 3.5.4.4
   2-deoxyadenosine + Water + proton -> Deoxyinosine + Ammonium  (cytosol)
   Genes: WP_000567511.1 or A17W_RS22540

57. 5-Nucleotidase (AMP) (NTD7), EC 3.1.3.5
   AMP + Water -> Adenosine + hydrogenphosphate  (cytosol)
   Genes: A17W_RS09775 or A17W_RS09770 or A17W_RS04570 or A17W_RS09760

58. Adenosine Kinase (ADNK1), EC 2.7.1.20, 2.7.1.74
   Adenosine + ATP -> ADP + AMP + proton  (cytosol)
   Genes: A17W_RS06375 or WP_001269535.1

59. 5-Nucleotidase (dGMP) (NTD8), EC 3.1.3.5, 3.1.3.89
   dGMP + Water -> Deoxyguanosine + hydrogenphosphate  (cytosol)
   Genes: A17W_RS09775 or A17W_RS09760 or A17W_RS04570 or A17W_RS09770

60. 3, 5-Cyclic-Nucleotide Phosphodiesterase (PDE4), EC 3.1.4.17, 3.1.4.35
   3,5-cyclic GMP(1-) + Water -> GMP + proton  (cytosol)
   Genes: A17W_RS00360 or A17W_RS14275

61. Guanylate Kinase (GMP:ATP) (GK1), EC 2.7.4.8
   ATP + GMP <-> ADP + GDP  (cytosol)
   Genes: (A17W_RS08825 or WP_001295237.1 or A17W_RS11265) or (A17W_RS08825 or WP_001295237.1 or A17W_RS11265)

62. guanylate kinase (GMPdATP) (GK2), EC 2.7.4.8
   dATP + GMP <-> dADP + GDP  (cytosol)
   Genes: A17W_RS11265 or WP_001295237.1 or A17W_RS08825

63. adenylate kinase (dATP) (ADK7)
   AMP + dATP <-> ADP + dADP  (cytosol)
   Genes: 1181775.3.4096_17.peg

64. Nucleoside-Diphosphate Kinase (ATP:dADP) (NDPK8), EC 2.7.4.6
   ATP + dADP <-> ADP + dATP  (cytosol)
   Genes: A17W_RS17595 or WP_000963841.1

65. ATP:AMP Phosphotransferase Ec:2.7.4.11 (r0345)
   ATP + dAMP(2-) <-> ADP + dADP  (cytosol)
   Genes: WP_001331495.1 or A17W_RS04600

66. GMP Reductase (GMPR), EC 1.7.1.7
   GMP + 2 proton + Nicotinamide adenine dinucleotide phosphate - reduced -> IMP + Nicotinamide adenine dinucleotide phosphate + Ammonium  (cytosol)
   Genes: 1181775.3.3724.peg

67. Adenylosuccinate Synthase (ADSS), EC 6.3.4.4
   L-aspartate + GTP + IMP -> N6-(1,2-Dicarboxyethyl)-AMP + GDP + 2 proton + hydrogenphosphate  (cytosol)
   Genes: 1181775.3.3339.peg

68. IMP Dehydrogenase (IMPD), EC 1.1.1.205
   Water + IMP + Nicotinamide adenine dinucleotide -> proton + Nicotinamide adenine dinucleotide - reduced + Xanthosine 5-phosphate  (cytosol)
   Genes: 1181775.3.1310_19.peg

69. GMP Synthase (GMPS2), EC 6.3.5.2
   ATP + L-glutamine + Water + Xanthosine 5-phosphate -> AMP + L-glutamate + GMP + 2 proton + Diphosphate  (cytosol)
   Genes: 1181775.3.1311_17.peg

70. 5-Nucleotidase (GMP) (NTD9), EC 3.1.3.5
   GMP + Water -> Guanosine + hydrogenphosphate  (cytosol)
   Genes: A17W_RS09775 or A17W_RS09760 or A17W_RS09770 or A17W_RS04570

71. Guanosine ribohydrolase (GNNUC), EC 3.2.2.1
   Guanosine + Water -> Guanine + D-ribose  (cytosol)
   Genes: A17W_RS06740 or A17W_RS19465

72. guanosine kinase (GSNK), EC 2.7.1.73
   ATP + Guanosine -> ADP + GMP + proton  (cytosol)
   Genes: A17W_RS04585

73. Guanosine Aminohydrolase (r1384), EC 3.5.4.15
   Guanosine + Water + proton <-> Ammonium + xanthosine  (cytosol)
   Genes: A17W_RS20340

74. Xanthosine hydrolase (XTSNH), EC 3.2.2.8
   Water + xanthosine -> D-ribose + Xanthine  (cytosol)
   Genes: A17W_RS19465 or A17W_RS06740

75. 5-Nucleotidase (XMP) (NTD10), EC 3.1.3.5
   Water + Xanthosine 5-phosphate -> hydrogenphosphate + xanthosine  (cytosol)
   Genes: A17W_RS09770 or A17W_RS04570 or A17W_RS09760 or A17W_RS09775

76. Ribonucleoside-Diphosphate Reductase (ADP) (RNDR1), EC 1.17.4.1
   ADP + Reduced thioredoxin -> dADP + Water + Oxidized thioredoxin  (cytosol)
   Genes: A17W_RS19100 or (A17W_RS16525 and A17W_RS16535 and A17W_RS16530) or A17W_RS19105

77. Ribonucleoside-Diphosphate Reductase (GDP) (RNDR2), EC 1.17.4.1
   GDP + Reduced thioredoxin -> dGDP + Water + Oxidized thioredoxin  (cytosol)
   Genes: A17W_RS19100 or (A17W_RS16530 and A17W_RS16525 and A17W_RS16535) or A17W_RS19105

78. Ribonucleoside-Diphosphate Reductase (UDP) (RNDR4), EC 1.17.4.1
   Reduced thioredoxin + UDP -> dUDP + Water + Oxidized thioredoxin  (cytosol)
   Genes: A17W_RS19100 or (A17W_RS16525 and A17W_RS16535 and A17W_RS16530) or A17W_RS19105

79. ribonucleoside-triphosphate reductase (ATP) (RNTR1), EC 1.17.4.2
   ATP + Reduced thioredoxin -> dATP + Water + Oxidized thioredoxin  (cytosol)
   Genes: A17W_RS07775

80. ribonucleoside-triphosphate reductase (GTP) (RNTR2), EC 1.17.4.2
   GTP + Reduced thioredoxin -> dGTP + Water + Oxidized thioredoxin  (cytosol)
   Genes: A17W_RS07775

81. Sulfate Adenylyltransferase (SADT), EC 2.7.7.4
   ATP + proton + sulfate -> 5-adenylyl sulfate(2-) + Diphosphate  (cytosol)
   Genes: 1181775.3.1631_9.peg or 1181775.3.1632_10.peg

82. Adenylyl-Sulfate Kinase (ADSK), EC 2.7.1.25
   5-adenylyl sulfate(2-) + ATP -> ADP + proton + Phosphoadenosine phosphosulfate  (cytosol)
   Genes: 1181775.3.1630.peg

83. Thymidine Kinase (ATP:Thymidine) (TMDK1), EC 2.7.1.145, 2.7.1.21
   ATP + Thymidine -> ADP + dTMP + proton  (cytosol)
   Genes: (A17W_RS00780 or WP_000068076.1) or WP_001173653.1

84. UMP Kinase (UMPK), EC 2.7.4.14, 2.7.4.22, 2.7.4.4
   ATP + UMP <-> ADP + UDP  (cytosol)
   Genes: (A17W_RS04600 or WP_001331495.1) or (WP_001295237.1 or A17W_RS11265 or A17W_RS08825)

85. ITPcytidine 5-phosphotransferase (CYTDK3), EC 2.7.4.14
   Cytidine + ITP(3-) -> CMP + proton + IDP(3-)  (cytosol)
   Genes: (A17W_RS02505 or WP_000125016.1) or (A17W_RS15900 or WP_000808350.1)

86. Nucleoside-Diphosphate Kinase (ATP:IDP) (NDPK9), EC 2.7.4.6
   ATP + IDP(3-) <-> ADP + ITP(3-)  (cytosol)
   Genes: A17W_RS17595 or WP_000963841.1

Genes: A17W_RS07875, A17W_RS11130, WP_001065732.1, 1181775.3.4096_17.peg, A17W_RS04600, WP_001331495.1, WP_000281691.1, A17W_RS14160, A17W_RS10515, A17W_RS06375, WP_001269535.1, WP_000917117.1, A17W_RS14265, 1181775.3.1630.peg, 1181775.3.3339.peg, A17W_RS20790, WP_001060232.1, A17W_RS06630, A17W_RS07870, A17W_RS00360, A17W_RS14275, A17W_RS16015, WP_000207671.1, A17W_RS13640, A17W_RS20120, WP_001295424.1, A17W_RS15900, WP_000808350.1, A17W_RS02505, WP_000125016.1, WP_000567511.1, A17W_RS22540, A17W_RS20125, WP_001234777.1, A17W_RS11265, WP_001295237.1, A17W_RS08825, WP_001257013.1, A17W_RS01685, A17W_RS00780, WP_000068076.1, WP_001173653.1, A17W_RS06965, WP_000224879.1, WP_001622256.1, 1181775.3.3724.peg, 1181775.3.1311_17.peg, A17W_RS06740, A17W_RS19465, A17W_RS04585, A17W_RS10650, WP_001314257.1, A17W_RS15540, A17W_RS15535, A17W_RS15530, 1181775.3.1310_19.peg, A17W_RS17595, WP_000963841.1, 1181775.3.1324_16.peg, A17W_RS09770, A17W_RS04570, A17W_RS09760, A17W_RS09775, WP_000057086.1, A17W_RS15995, A17W_RS11255, A17W_RS18065, A17W_RS19100, A17W_RS16525, A17W_RS16535, A17W_RS16530, A17W_RS19105, A17W_RS07775, 1181775.3.1631_9.peg, 1181775.3.1632_10.peg, 1181775.3.1737_20.peg, A17W_RS20340